Path2Models BMID000000141672: Pentose and glucuronate interconversions
Organism: Buchnera aphidicola subsp. Acyrthosiphon pisum (strain APS)
1 reaction and 2 genes.
The model assigns no subsystems; reactions are grouped by the KEGG pathway of their KEGG reaction, so a group may be only a fragment of its pathway. Arrows are two-way because the pipeline did not curate directions.

reaction | equation | compartment | EC | gene rule | PMID
D-Ribulose-5-phosphate 3-epimerase | D-xylulose 5-phosphate(2-) <-> D-ribulose 5-phosphate(2-) | intracellular | 5.1.3.1 | BU537 or MetaCyc_BU537_MONOMER | -

Genes: BU537, MetaCyc_BU537_MONOMER